A KEGG organism pathway
Organism: Brucella ceti TE10759-12 (Prokaryotes > Bacteria > Alphaproteobacteria > Brucella)
Derived from the reference map by orthology, which does not show that the pathway is active here.
Only part of this genome's gene assignments is listed here.

[Reaction sequence 1]
1. L-Glutamate => 4-Aminobutanoate. L-Glutamate <=> 4-Aminobutanoate + CO2 (R00261, EC 4.1.1.15). Catalysed by glutamate decarboxylase: gadB (V910_200881).
2. 4-Aminobutanoate <=> Succinate semialdehyde. 4-Aminobutanoate + Pyruvate <=> Succinate semialdehyde + L-Alanine (R10178, EC 2.6.1.96). Catalysed by 4-aminobutyrate---pyruvate transaminase: V910_101783.
3. Succinate semialdehyde => Succinate. Succinate semialdehyde + NAD+ + H2O <=> Succinate + NADH + H+ (R00713, EC 1.2.1.16). Catalysed by succinate-semialdehyde dehydrogenase / glutarate-semialdehyde dehydrogenase: V910_100380, V910_200219, V910_200841. Alternatively: Succinate semialdehyde + NADP+ + H2O <=> Succinate + NADPH + H+ (R00714, EC 1.2.1.16, 1.2.1.79). Catalysed by succinate-semialdehyde dehydrogenase / glutarate-semialdehyde dehydrogenase: V910_100380, V910_200219, V910_200841.

[Reaction sequence 2 (genes listed for only part of it)]
1. Acetyl-CoA <=> Acetoacetyl-CoA. 2 Acetyl-CoA <=> CoA + Acetoacetyl-CoA (R00238, EC 2.3.1.9). Catalysed by acetyl-CoA C-acetyltransferase: V910_100263, V910_200490, V910_200791.
2. Acetoacetyl-CoA + Acetyl-CoA => (S)-3-Hydroxy-3-methylglutaryl-CoA. Reaction R01978.
3. (S)-3-Hydroxy-3-methylglutaryl-CoA => Acetoacetate + Acetyl-CoA. (S)-3-Hydroxy-3-methylglutaryl-CoA <=> Acetyl-CoA + Acetoacetate (R01360, EC 4.1.3.4). Catalysed by hydroxymethylglutaryl-CoA lyase: V910_101948.
4. Acetoacetate <=> (R)-3-Hydroxybutanoate. (R)-3-Hydroxybutanoate + NAD+ <=> Acetoacetate + NADH + H+ (R01361, EC 1.1.1.30). Catalysed by 3-hydroxybutyrate dehydrogenase: V910_100257.
5. From the product of step 3: Acetoacetate => Acetone. Reaction R01366.

[Further reactions]
  Acetoacetate => Acetoacetyl-CoA. ATP + Acetoacetate + CoA <=> AMP + Diphosphate + Acetoacetyl-CoA (R01357, EC 6.2.1.16). Catalysed by acetoacetyl-CoA synthetase: V910_101944.
  Succinate <=> Fumarate. Quinone + Succinate <=> Hydroquinone + Fumarate (R02164, EC 1.3.5.1). Catalysed by succinate dehydrogenase flavoprotein subunit: sdhA (V910_100153); succinate dehydrogenase iron-sulfur subunit: V910_100154; succinate dehydrogenase cytochrome b subunit: V910_100151; succinate dehydrogenase membrane anchor subunit: V910_100152.
  Pyruvate => (S)-2-Acetolactate. (S)-2-Acetolactate + CO2 <=> 2 Pyruvate (R00226, EC 2.2.1.6). Catalysed by acetolactate synthase I/II/III large subunit: V910_100611, V910_200348; acetolactate synthase I/III small subunit: V910_100612.
  Butanoyl-CoA => Crotonoyl-CoA. Butanoyl-CoA + FAD <=> FADH2 + Crotonoyl-CoA (R01175, EC 1.3.8.1). Catalysed by butyryl-CoA dehydrogenase: V910_200792.
  Crotonoyl-CoA <=> (S)-3-Hydroxybutanoyl-CoA. (S)-3-Hydroxybutanoyl-CoA <=> Crotonoyl-CoA + H2O (R03026, EC 4.2.1.150, 4.2.1.17). Catalysed by enoyl-CoA hydratase: V910_101964, V910_200208, V910_200986; short-chain-enoyl-CoA hydratase: V910_100021; 3-hydroxyacyl-CoA dehydrogenase / enoyl-CoA hydratase / 3-hydroxybutyryl-CoA epimerase: V910_200491.
  (S)-3-Hydroxybutanoyl-CoA <=> Acetoacetyl-CoA. (S)-3-Hydroxybutanoyl-CoA + NAD+ <=> Acetoacetyl-CoA + NADH + H+ (R01975, EC 1.1.1.35). Catalysed by 3-hydroxyacyl-CoA dehydrogenase / enoyl-CoA hydratase / 3-hydroxybutyryl-CoA epimerase: V910_200491.
  (S)-3-Hydroxybutanoyl-CoA <=> Acetoacetyl-CoA. (S)-3-Hydroxybutanoyl-CoA + NADP+ <=> Acetoacetyl-CoA + NADPH + H+ (R01976, EC 1.1.1.157). Catalysed by 3-hydroxybutyryl-CoA dehydrogenase: V910_100094, V910_200209, V910_200985.
  (S)-3-Hydroxybutanoyl-CoA <=> (R)-3-Hydroxybutanoyl-CoA (R03276, EC 5.1.2.3). Catalysed by 3-hydroxyacyl-CoA dehydrogenase / enoyl-CoA hydratase / 3-hydroxybutyryl-CoA epimerase: V910_200491.
  Succinyl-CoA <=> Succinate. Succinyl-CoA + Acetate <=> Acetyl-CoA + Succinate (R10343, EC 2.8.3.18). Catalysed by succinyl-CoA:acetate CoA-transferase: V910_100932.

This pathway is Butanoate metabolism - Brucella ceti TE10759-12.
KEGG pathway bcet00650
Class: Metabolism > Carbohydrate metabolism

[Modules complete in this genome]
  GABA (gamma-Aminobutyrate) shunt (M00027)
